# Non-homologous end-joining - Pseudomonas savastanoi pv. savastanoi
KEGG pathway psav03450
Organism: Pseudomonas savastanoi pv. savastanoi (Prokaryotes > Bacteria > other Gammaproteobacteria > Pseudomonas)
Derived from the reference map by orthology, which does not show that the pathway is active here.
Only part of this genome's gene assignments is listed here.
Class: Genetic Information Processing > Replication and repair

[Genes]
ligD (PSA3335_13010): bifunctional non-homologous end joining protein LigD [K01971; EC 6.5.1.1]
